One subsystem of 1428.0 (lanl/friendlyNets), a genome-scale metabolic model of Bacillus thuringiensis: 73 reactions and 73 genes.
The model file names no subsystems; reactions are grouped by the subsystem or pathway that their identifiers have in BiGG, VMH, KEGG or MetaCyc, so a group may be only a fragment of its pathway.

reaction | equation | compartment | EC | gene rule | PMID
XTP pyrophosphohydrolase | XTP + H2O → XMP + PPi + 2 H+ | cytosol | 3.6.1.-, 3.6.1.19, 3.6.1.66 | WP_000815952.1 | -
Xanthosine-5'-phosphate:L-glutamine amido-ligase (AMP-forming) | H2O + ATP + L-Glutamine + XMP → PPi + AMP + L-Glutamate + 3 H+ + GMP | cytosol | 6.3.5.2 | WP_164468883.1 or WP_164468883.1 | -
inosine-5'-phosphate:NADP+ oxidoreductase (aminating) | GMP + NADPH + 2 H+ → NADP + NH3 + IMP | cytosol | 1.6.6.8, 1.7.1.7 | WP_000432438.1 | -
IMP:L-aspartate ligase (GDP-forming) | GTP + L-Aspartate + IMP → Phosphate + GDP + 2 H+ + Adenylosuccinate | cytosol | 6.3.4.4 | WP_000100230.1 | -
N6-(1,2-dicarboxyethyl)AMP AMP-lyase (fumarate-forming) | Adenylosuccinate ⇌ AMP + Fumarate | cytosol | 4.3.2.2 | WP_001089379.1 or WP_000625687.1 or WP_000625687.1 | -
1-(5'-Phosphoribosyl)-5-amino-4-(N-succinocarboxamide)-imidazole AMP-lyase | SAICAR ⇌ H+ + Fumarate + AICAR | cytosol | 4.3.2.2 | WP_001089379.1 or WP_000625687.1 | -
1-(5'-Phosphoribosyl)-5-amino-4-imidazolecarboxamide:pyrophosphate phosphoribosyltransferase | AICAR + PPi + H+ ⇌ 5-Amino-4-imidazolecarboxyamide + PRPP | cytosol | 2.4.2.7 | WP_000346215.1 | -
IMP:diphosphate phospho-D-ribosyltransferase | PRPP + HYXN → IMP + PPi + H+ | cytosol | 2.4.2.8 | WP_001019295.1 or WP_000981846.1 | -
Inosine 5'-monophosphate phosphohydrolase | H2O + IMP → Phosphate + Inosine | cytosol | 3.1.3.5, 3.1.3.99 | WP_000265545.1 or WP_000913770.1 or WP_003256889.1 | -
inosine:phosphate alpha-D-ribosyltransferase | Inosine + Phosphate ⇌ Ribose 1-phosphate + HYXN | cytosol | 2.4.2.1, 2.4.2.15 | WP_000110699.1 or WP_001078446.1 | -
Inosine ribohydrolase | H2O + Inosine ⇌ D-Ribose + HYXN | cytosol | 3.2.2.1, 3.2.2.2, 3.2.2.8 | WP_000756462.1 or WP_014895267.1 or WP_001125040.1 or WP_003261685.1 or WP_001170286.1 or WP_001223689.1 | -
Xanthosine ribohydrolase | Xanthosine + H2O ⇌ D-Ribose + XAN | cytosol | 3.2.2.1, 3.2.2.8 | WP_000756462.1 or WP_014895267.1 or WP_001125040.1 or WP_003261685.1 or WP_001170286.1 or WP_001223689.1 | -
Guanosine ribohydrolase | H2O + Guanosine ⇌ D-Ribose + Guanine | cytosol | 3.2.2.1, 3.2.2.8 | WP_000756462.1 or WP_014895267.1 or WP_001125040.1 or WP_003261685.1 or WP_001170286.1 | -
guanosine:phosphate alpha-D-ribosyltransferase | Phosphate + Guanosine ⇌ Guanine + Ribose 1-phosphate | cytosol | 2.4.2.1, 2.4.2.15 | WP_000110699.1 or WP_001078446.1 | -
GMP:diphosphate 5-phospho-alpha-D-ribosyltransferase | PRPP + Guanine → PPi + H+ + GMP | cytosol | 2.4.2.22, 2.4.2.7, 2.4.2.8 | WP_001019295.1 or WP_000981846.1 | -
Guanosine 5'-monophosphate phosphohydrolase | H2O + GMP → Guanosine + Phosphate | cytosol | 3.1.3.5 | WP_000265545.1 or WP_000913770.1 or WP_003256889.1 | -
ATP:GMP phosphotransferase | ATP + H+ + GMP ⇌ ADP + GDP | cytosol | 2.7.4.8 | WP_001257742.1 | -
Deoxyguanosine:orthophosphate ribosyltransferase | Phosphate + Deoxyguanosine ⇌ Guanine + deoxyribose-1-phosphate | cytosol | 2.4.2.1, 2.4.2.4 | WP_000110699.1 or WP_001078446.1 | -
Deoxyadenosine:orthophosphate ribosyltransferase | Phosphate + Deoxyadenosine ⇌ Adenine + deoxyribose-1-phosphate | cytosol | 2.4.2.1 | WP_000110699.1 or WP_001078446.1 | -
Adenine aminohydrolase | H2O + H+ + Adenine → NH3 + HYXN | cytosol | 3.5.4.2 | WP_000531323.1 | -
Deoxyinosine:orthophosphate ribosyltransferase | Phosphate + Deoxyinosine ⇌ HYXN + deoxyribose-1-phosphate | cytosol | 2.4.2.1, 2.4.2.4 | WP_000110699.1 or WP_001078446.1 | -
AMP:diphosphate phospho-D-ribosyltransferase | PRPP + Adenine → PPi + AMP + H+ | cytosol | 2.4.2.7, 2.4.2.8 | WP_000346215.1 | -
Adenosine:phosphate alpha-D-ribosyltransferase | Phosphate + Adenosine ⇌ Adenine + Ribose 1-phosphate | cytosol | 2.4.2.1 | WP_000110699.1 or WP_001078446.1 | -
Xanthosine:orthophosphate ribosyltransferase | Phosphate + Xanthosine ⇌ XAN + Ribose 1-phosphate | cytosol | 2.4.2.-, 2.4.2.1 | WP_000110699.1 or WP_001078446.1 | -
XMP:pyrophosphate phosphoribosyltransferase | PRPP + XAN → PPi + H+ + XMP | cytosol | 2.4.2.22, 2.4.2.8 | WP_000866482.1 | -
Xanthosine 5'-phosphate phosphohydrolase | H2O + XMP → Phosphate + Xanthosine | cytosol | 3.1.3.5 | WP_000265545.1 or WP_000913770.1 or WP_003256889.1 | -
IMP:NAD+ oxidoreductase | H2O + NAD + IMP ⇌ NADH + H+ + XMP | cytosol | 1.1.1.205 | WP_000264089.1 | -
IMP 1,2-hydrolase (decyclizing) | H2O + IMP ⇌ FAICAR | cytosol | 2.1.2.3, 3.5.4.10 | WP_000745397.1 | -
10-Formyltetrahydrofolate:5'-phosphoribosyl-5-amino-4-imidazolecarboxamide formyltransferase | 10-Formyltetrahydrofolate + AICAR ⇌ Tetrahydrofolate + FAICAR | cytosol | 2.1.2.3 | WP_000745397.1 | -
10-Formyltetrahydrofolate:5'-phosphoribosylglycinamide formyltransferase | 10-Formyltetrahydrofolate + GAR ⇌ H+ + Tetrahydrofolate + N-Formyl-GAR | cytosol | 2.1.2.2 | WP_130055092.1 | -
5'-Phosphoribosylformylglycinamide:L-glutamine amido-ligase (ADP-forming) | H2O + ATP + L-Glutamine + N-Formyl-GAR → ADP + Phosphate + L-Glutamate + H+ + 5'-Phosphoribosylformylglycinamidine | cytosol | 6.3.5.3 | WP_130055091.1 and WP_000666782.1 and WP_000278823.1 | -
2-(Formamido)-N1-(5-phosphoribosyl)acetamidine cyclo-ligase (ADP-forming) | 5'-Phosphoribosylformylglycinamidine + ATP → AIR + ADP + Phosphate + H+ | cytosol | 6.3.3.1 | WP_001262424.1 | -
5-amino-1-(5-phospho-D-ribosyl)imidazole:carbon-dioxide ligase (ADP-forming) | ATP + H2CO3 + AIR → ADP + Phosphate + H+ + 5-phosphoribosyl-5-carboxyaminoimidazole | cytosol | 6.3.4.18 | WP_130055090.1 | -
5-carboxyamino-1-(5-phospho-D-ribosyl)imidazole carboxymutase | 5-phosphoribosyl-5-carboxyaminoimidazole ⇌ 5'-Phosphoribosyl-4-carboxy-5-aminoimidazole | cytosol | 5.4.99.18 | WP_000839369.1 | -
1-(5-Phosphoribosyl)-5-amino-4-carboxyimidazole:L-aspartate ligase (ADP-forming) | 5'-Phosphoribosyl-4-carboxy-5-aminoimidazole + ATP + L-Aspartate → SAICAR + ADP + Phosphate + H+ | cytosol | 6.3.2.6 | WP_001170545.1 | -
5-phosphoribosylamine:diphosphate phospho-alpha-D-ribosyltransferase (glutamate-amidating) | H2O + L-Glutamine + PRPP → 5-Phosphoribosylamine + PPi + L-Glutamate + H+ | cytosol | 2.4.2.14 | WP_000879034.1 | -
5-Phospho-D-ribosylamine:glycine ligase (ADP-forming) | ATP + Glycine + 5-Phosphoribosylamine → ADP + Phosphate + H+ + GAR | cytosol | 6.3.4.13 | WP_001101961.1 | -
guanosine-3',5'-bis(diphosphate) 3'-diphosphohydrolase | Guanosine 3',5'-bis(diphosphate) + H2O → GDP + PPi | cytosol | 3.1.7.2 | WP_001262795.1 | -
ATP:AMP phosphotransferase | ATP + AMP + H+ ⇌ 2 ADP | cytosol | 2.7.4.3 | WP_001048995.1 | -
2'-Deoxyguanosine 5'-triphosphate:oxydized-thioredoxin 2'-oxidoreductase | GTP + trdrd → H2O + dGTP + trdox | cytosol | 1.17.4.2 | WP_000940083.1 or WP_001097636.1 | -
dGTP:pyruvate 2-O-phosphotransferase | dGTP + Pyruvate ⇌ dGDP + Phosphoenolpyruvate + H+ | cytosol | 2.7.1.40 | WP_000151075.1 or WP_130055226.1 | -
dATP:pyruvate 2-O-phosphotransferase | Pyruvate + dATP ⇌ Phosphoenolpyruvate + H+ + dADP | cytosol | 2.7.1.40 | WP_000151075.1 or WP_130055226.1 | -
ATP:dAMP phosphotransferase | ATP + H+ + dAMP ⇌ ADP + dADP | cytosol | 2.7.4.11, 2.7.4.3 | WP_001048995.1 | -
ATP:dADP phosphotransferase | ATP + dADP ⇌ ADP + dATP | cytosol | 2.7.4.6 | WP_000415883.1 | -
ATP:(d)GMP phosphotransferase | ATP + H+ + dGMP ⇌ ADP + dGDP | cytosol | 2.7.4.12, 2.7.4.8 | WP_001257742.1 | -
ATP:dGDP phosphotransferase | ATP + dGDP ⇌ ADP + dGTP | cytosol | 2.7.4.6 | WP_000415883.1 | -
2'-Deoxyguanosine 5'-triphosphate diphosphohydrolase | H2O + dGTP → PPi + 2 H+ + dGMP | cytosol | 3.6.1.-, 3.6.1.19 | WP_000014234.1 | -
2'-Deoxyguanosine 5'-monophosphate phosphohydrolase | dGMP + H2O → Deoxyguanosine + Phosphate | cytosol | 3.1.3.5 | WP_003256889.1 or WP_000265545.1 or WP_000913770.1 | -
ATP:deoxyguanosine 5'-phosphotransferase | ATP + Deoxyguanosine → ADP + H+ + dGMP | cytosol | 2.7.1.113 | (WP_000148222.1 or WP_000153877.1) and (WP_001053585.1 or WP_000153877.1) | -
ATP:GDP phosphotransferase | ATP + GDP ⇌ ADP + GTP | cytosol | 2.7.4.6 | WP_000415883.1 | -
Adenosine 5'-monophosphate phosphohydrolase | H2O + AMP → Phosphate + Adenosine | cytosol | 3.1.3.5 | WP_000265545.1 or WP_000913770.1 | -
ADPribose ribophosphohydrolase | ADPribose + H2O → AMP + 2 H+ + ribose-5-phosphate | cytosol | 3.6.1.-, 3.6.1.13, 3.6.1.21 | WP_000067931.1 | -
2'-Deoxyadenosine 5'-diphosphate:oxidized-thioredoxin 2'-oxidoreductase | ADP + trdrd → H2O + dADP + trdox | cytosol | 1.17.4.1 | (WP_232296707.1 or WP_001203025.1) and (WP_000634706.1 or WP_000959447.1) and (WP_001215843.1 or WP_000019971.1) | -
ATP:sulfate adenylyltransferase | Sulfate + ATP → PPi + APS | cytosol | 2.7.7.4 | WP_253265864.1 | -
ATP:adenylylsulfate 3'-phosphotransferase | APS + ATP → 3-phosphoadenylylsulfate + ADP + H+ | cytosol | 2.7.1.25 | WP_000380490.1 | -
GTP:pyruvate 2-O-phosphotransferase | Pyruvate + GTP → GDP + Phosphoenolpyruvate + H+ | cytosol | 2.7.1.40 | WP_000151075.1 or WP_130055226.1 | -
ATP:GTP 3'-diphosphotransferase | ATP + GTP → Guanosine 5'-triphosphate,3'-diphosphate + AMP + 2 H+ | cytosol | 2.7.6.5 | WP_000456230.1 or WP_057096710.1 or WP_001262795.1 or WP_000004567.1 | -
ATP diphosphate-lyase (cyclizing; 3',5'-cyclic-AMP-forming) | ATP → cAMP + PPi + H+ | cytosol | 4.6.1.1 | WP_133239720.1 or WP_000191101.1 | -
2',3'-Cyclic AMP 3'-nucleotidohydrolase | 2',3'-Cyclic AMP + H2O → 3'-AMP + H+ | cytosol | 3.1.4.16 | WP_000437466.1 or WP_130055213.1 or WP_014895270.1 | -
2',3'-Cyclic GMP 3'-nucleotidohydrolase | 2',3'-Cyclic GMP + H2O → Gp + H+ | cytosol | 3.1.4.16 | WP_000437466.1 or WP_130055213.1 or WP_014895270.1 | -
GTP phosphohydrolase (vesicle-releasing) | H2O + GTP → Phosphate + GDP + H+ | cytosol | 3.6.1.15, 3.6.1.5, 3.6.5.1 | WP_001113932.1 or WP_001073087.1 | -
GTP diphosphohydrolase (diphosphate-forming) | H2O + GTP → PPi + 2 H+ + GMP | cytosol | 3.6.1.19, 3.6.1.8 | WP_000014234.1 | -
2'-Deoxyguanosine 5'-diphosphate:oxidized-thioredoxin 2'-oxidoreductase | GDP + trdrd → H2O + dGDP + trdox | cytosol | 1.17.4.1 | ((WP_232296707.1 or WP_001203025.1) and (WP_000634706.1 or WP_000959447.1) and (WP_001215843.1 or WP_000019971.1)) or WP_000738451.1 or WP_003280640.1 or WP_001018943.1 or WP_130055135.1 or WP_000206513.1 or WP_000720267.1 | -
ATP:carbamate phosphotransferase | ATP + CO2 + NH3 ⇌ ADP + 2 H+ + Carbamoylphosphate | cytosol | 2.7.2.2 | WP_000113948.1 | -
ATP diphosphohydrolase (diphosphate-forming) | H2O + ATP → PPi + AMP + 2 H+ | cytosol | 3.6.1.8 | WP_000014234.1 | -
2'-Deoxyinosine-5'-triphosphate pyrophosphohydrolase | dITP + H2O → dIMP + PPi + 2 H+ | cytosol | 3.6.1.-, 3.6.1.19 | WP_000815952.1 | -
2'-Deoxyadenosine 5'-triphosphate:oxydized-thioredoxin 2'-oxidoreductase | ATP + trdrd → H2O + dATP + trdox | cytosol | 1.17.4.2 | WP_000940083.1 or WP_001097636.1 | -
rxn04457 | 5-Hydroxy-2-oxo-4-ureido-2,5-dihydro-1H-imidazole-5-carboxylate → (R)-Allantoin + CO2 | cytosol | - | - | -
Inosine 5'-triphosphate pyrophosphohydrolase | ITP + H2O → PPi + 2 H+ + IMP | cytosol | 3.6.1.-, 3.6.1.19, 3.6.1.8 | WP_000815952.1 | -
ATP:IDP phosphotransferase | ATP + IDP ⇌ ADP + ITP | cytosol | 2.7.4.6 | WP_000415883.1 | -
ITP phosphohydrolase | H2O + ITP → Phosphate + H+ + IDP | cytosol | 3.6.1.-, 3.6.1.15, 3.6.1.5 | WP_000869954.1 | -
ATP:deoxyadenosine 5'-phosphotransferase | ATP + Deoxyadenosine → dAMP + ADP + H+ | cytosol | 2.7.1.76 | (WP_000148222.1 or WP_000153877.1) and (WP_001053585.1 or WP_000153877.1) | -
2'-Deoxyadenosine 5'-monophosphate phosphohydrolase | H2O + dAMP → Phosphate + Deoxyadenosine | cytosol | 3.1.3.5 | WP_000265545.1 or WP_000913770.1 or WP_003256889.1 | -

Subsystem: Purine metabolism